Phosphatidylethanolamine Biosynthesis PE(24:1(15Z)/18:4(6Z,9Z,12Z,15Z)) (SMP0167216, PW168885)

Organism: Rattus norvegicus
Category: Metabolite Pathway / Metabolic
Propagated by homology from SMP0015878

Description
Phosphatidylethanolamines (PE) are a class of phospholipids that incorporate a phosphoric acid headgroup into a diacylglycerol backbone. They are the second most abundant phospholipid in eukaryotic cell membranes, and contrary to phosphatidylcholine, it is concentrated with phosphatidylserine in the cell membrane's inner leaflet. In Homo sapiens, there exist two phosphatidylethanolamine biosynthesis pathways. In the visualization, all enzymes that are dark green in colour are membrane-localized. The first pathway synthesizes phosphatidylethanolamine from ethanolamine via the Kennedy pathway. First, the cytosol-localized enzyme choline/ethanolamine kinase catalyzes the conversion of choline into phosphocholine. Second, choline-phosphate cytidylyltransferase, localized to the endoplasmic reticulum membrane, catalyzes the conversion of phosphocholine to CDP-choline. Last, choline/ethanolaminephosphotransferase catalyzes phosphatidylcholine biosynthesis from CDP-choline. It requires either magnesium or manganese ions as cofactors. Phosphatidylethanolamine is also synthesized from phosphatidylserine at the mitochondrial inner membrane by phosphatidylserine decarboxylase. Phosphatidylserine, itself, is synthesized using a base-exchange reaction with phosphatidylcholine. This reaction is catalyzed by phosphatidylserine synthase which is located in the endoplasmic reticulum membrane.

Proteins
Choline/ethanolamine kinase; Choline-phosphate cytidylyltransferase B; PhosphatidylSerine SYnthase; Choline/EthanolaminePhosphoTransferase

Genes in the diagram
Etnk2, Pcyt1b, Ptdss1, Pisd, Selenoi

Metabolites
Adenosine diphosphate; Adenosine triphosphate; Carbon dioxide; CDP-ethanolamine; Choline; Cytidine monophosphate; Cytidine triphosphate; DG(24:1(15Z)/18:4(6Z,9Z,12Z,15Z)/0:0); Ethanolamine; Hydrogen Ion; L-Serine; O-Phosphoethanolamine; PC(24:1(15Z)/18:4(6Z,9Z,12Z,15Z)); PE(24:1(15Z)/18:4(6Z,9Z,12Z,15Z)); Phosphatidylcholine; PS(24:1(15Z)/18:4(6Z,9Z,12Z,15Z)); Pyrophosphate

Reactions among these elements
1. Ethanolamine + Adenosine triphosphate => O-Phosphoethanolamine + Adenosine diphosphate + Hydrogen Ion; catalyst: Choline/ethanolamine kinase (Chka)
2. CDP-ethanolamine + DG(24:1(15Z)/18:4(6Z,9Z,12Z,15Z)/0:0) => Cytidine monophosphate + PE(24:1(15Z)/18:4(6Z,9Z,12Z,15Z)); catalyst: Choline/ethanolaminephosphotransferase
3. PC(24:1(15Z)/18:4(6Z,9Z,12Z,15Z)) + L-Serine => Choline + PS(24:1(15Z)/18:4(6Z,9Z,12Z,15Z)); catalyst: Phosphatidylserine synthase
4. PS(24:1(15Z)/18:4(6Z,9Z,12Z,15Z)) => PE(24:1(15Z)/18:4(6Z,9Z,12Z,15Z)) + Carbon dioxide; catalyst: Phosphatidylserine decarboxylase

References
PMID 15057822, PMID 15632090, PMID 22673903